One subsystem of Results_151012_glucose_0.25_iMM904_NADcorrected_1127_FTHFLm_YPD (tlawrence3/Tasmanian-Devil), a genome-scale metabolic model of Saccharomyces cerevisiae S288C: 4 reactions and 2 genes.
The model file names no subsystems; reactions are grouped by the subsystem or pathway that their identifiers have in BiGG, VMH, KEGG or MetaCyc, so a group may be only a fragment of its pathway.

reaction | equation | compartment | EC | gene rule | PMID
5 Aminolevulinate mitochondrial transport | 5 Amino 4 oxopentanoate [cytosol] <-> 5 Amino 4 oxopentanoate [mitochondrion] | several | - | - | -
Protoporphyrinogen IX mitochondrial transport | Protoporphyrinogen_IX [cytosol] <-> Protoporphyrinogen_IX [mitochondrion] | several | - | - | -
Protoporphyrinogen oxidase  mitochondrial | 3 O2 + 2 Protoporphyrinogen_IX -> 6 H2O + 2 Protoporphyrin | mitochondrion | 1.3.3.4 | HEM14 [YER014W] | -
Ferrochelatase  mitochondrial | Fe2 + Protoporphyrin -> 2 H + Protoheme | mitochondrion | 4.99.1.1 | HEM15 [YOR176W] | -

Subsystem: Heme Biosynthesis